Metabolic pathways - Staphylococcus kloosii (part 7 of 7)
KEGG pathway skl01100
Organism: Staphylococcus kloosii (Prokaryotes > Bacteria > Bacilli > Staphylococcus)
Genes are placed on KEGG's reference pathway by orthology. The organism may not use every step.

Further reactions:
* Cys-Gly <=> Glycine + L-Cysteine. Cys-Gly + H2O <=> L-Cysteine + Glycine (R00899, EC 3.4.11.1). Catalysed by leucyl aminopeptidase: C7J89_11240.
* Glutathione <=> (5-L-Glutamyl)-L-amino acid. Glutathione + L-Amino acid <=> Cys-Gly + (5-L-Glutamyl)-L-amino acid (R01262, EC 2.3.2.2). Catalysed by gamma-glutamyltranspeptidase / glutathione hydrolase: C7J89_00760, ggt.
* R-S-Glutathione <=> R-S-Cysteinylglycine. R-S-Glutathione + H2O <=> R-S-Cysteinylglycine + L-Glutamate (R03916, EC 2.3.2.2). Catalysed by gamma-glutamyltranspeptidase / glutathione hydrolase: C7J89_00760, ggt.
* R-S-Cysteinylglycine <=> S-Substituted L-cysteine. R-S-Cysteinylglycine + H2O <=> S-Substituted L-cysteine + Glycine (R04951, EC 3.4.11.1). Catalysed by leucyl aminopeptidase: C7J89_11240.
* Glutathione disulfide <=> Glutathione. 2 Glutathione + NADP+ <=> Glutathione disulfide + NADPH + H+ (R00115, EC 1.8.1.7). Catalysed by glutathione reductase (NADPH): C7J89_02045.
* Glutathione disulfide <=> Glutathione. Hydrogen peroxide + 2 Glutathione <=> Glutathione disulfide + 2 H2O (R00274, EC 1.11.1.9). Catalysed by glutathione peroxidase: C7J89_02050, C7J89_09260.
* Nitroalkane <=> Nitrite. Ethylnitronate + Oxygen + Reduced FMN <=> Acetaldehyde + Nitrite + FMN + H2O (R00025, EC 1.13.12.16). Catalysed by nitronate monooxygenase: C7J89_11340.
* 4-Hydroxy-2-oxoglutarate <=> Glyoxylate. 4-Hydroxy-2-oxoglutarate <=> Pyruvate + Glyoxylate (R00470, EC 4.1.3.42). Catalysed by 2-dehydro-3-deoxyphosphogluconate aldolase / (4S)-4-hydroxy-2-oxoglutarate aldolase: C7J89_12835.
* L-Asparagine <=> L-Aspartate. L-Asparagine + H2O <=> L-Aspartate + Ammonia (R00485, EC 3.5.1.1). Catalysed by L-asparaginase: C7J89_08440.
* ITP <=> IMP. ITP + H2O <=> IMP + Diphosphate (R00720, EC 3.6.1.66). Catalysed by XTP/dITP diphosphohydrolase: C7J89_10010.
* ITP <=> IDP. ATP + IDP <=> ADP + ITP (R00722, EC 2.7.4.6). Catalysed by nucleoside-diphosphate kinase: C7J89_08485.
* Ethanol <=> Acetaldehyde. Ethanol + NADP+ <=> Acetaldehyde + NADPH + H+ (R00746, EC 1.1.1.2). Catalysed by alcohol dehydrogenase (NADP+): C7J89_01785.
* Ethanol <=> Acetaldehyde. Ethanol + NAD+ <=> Acetaldehyde + NADH + H+ (R00754, EC 1.1.1.1). Catalysed by S-(hydroxymethyl)glutathione dehydrogenase / alcohol dehydrogenase: C7J89_01120.
* D-Sorbitol <=> D-Fructose. D-Sorbitol + NAD+ <=> D-Fructose + NADH + H+ (R00875, EC 1.1.1.14). Catalysed by L-iditol 2-dehydrogenase: C7J89_01610.
* D-Ribose <=> D-Ribose 5-phosphate. ATP + D-Ribose <=> ADP + D-Ribose 5-phosphate (R01051, EC 2.7.1.15). Catalysed by ribokinase: rbsK (C7J89_01915), rbsK (C7J89_05265).
* ADP-ribose <=> D-Ribose 5-phosphate. ADP-ribose + H2O <=> AMP + D-Ribose 5-phosphate (R01054, EC 3.6.1.13, 3.6.1.-). Catalysed by ADP-ribose diphosphatase: C7J89_08365.
* O-Acetyl-L-homoserine <=> L-Homocysteine. O-Acetyl-L-homoserine + Hydrogen sulfide <=> L-Homocysteine + Acetate (R01287, EC 2.5.1.49). Catalysed by O-acetylhomoserine (thiol)-lyase: C7J89_03240.
* 2-Oxosuccinamate <=> Oxaloacetate. 2-Oxosuccinamate + H2O <=> Oxaloacetate + Ammonia (R00348, EC 3.5.1.3). Catalysed by omega-amidase: C7J89_05785.
* Acyl-[acyl-carrier protein] <=> trans-2,3-Dehydroacyl-[acyl-carrier protein]. Acyl-[acyl-carrier protein] + NADP+ <=> trans-2,3-Dehydroacyl-[acyl-carrier protein] + NADPH + H+ (R01404, EC 1.3.1.10). Catalysed by enoyl-[acyl-carrier protein] reductase I: fabI.
* 5-Methylcytosine <=> Thymine. 5-Methylcytosine + H2O <=> Thymine + Ammonia (R01411, EC 3.5.4.1). Catalysed by cytosine/creatinine deaminase: C7J89_02385.
* 2-Dehydro-3-deoxy-D-xylonate <=> Pyruvate. 2-Dehydro-3-deoxy-D-xylonate <=> Pyruvate + Glycolaldehyde (R01782, EC 4.1.2.28). Catalysed by 2-dehydro-3-deoxy-D-pentonate aldolase: dapA (C7J89_02195).
* Deoxycytidine <=> dCMP. dCMP + H2O <=> Deoxycytidine + Orthophosphate (R01664, EC 3.1.3.5). Catalysed by 5'-nucleotidase / UDP-sugar diphosphatase: C7J89_02655.
* Deoxycytidine <=> dCMP. ATP + Deoxycytidine <=> ADP + dCMP (R01666, EC 2.7.1.74). Catalysed by deoxyadenosine/deoxycytidine kinase: C7J89_12655.
* (R)-S-Lactoylglutathione <=> (R)-Lactate. (R)-S-Lactoylglutathione + H2O <=> Glutathione + (R)-Lactate (R01736, EC 3.1.2.6). Catalysed by hydroxyacylglutathione hydrolase: C7J89_01650, C7J89_08150.
* O-Acetyl-L-homoserine <=> L-Homoserine. Acetyl-CoA + L-Homoserine <=> CoA + O-Acetyl-L-homoserine (R01776, EC 2.3.1.31). Catalysed by homoserine O-acetyltransferase/O-succinyltransferase: C7J89_01530.
* O-Acetyl-L-homoserine <=> L-Homocysteine. O-Acetyl-L-homoserine + Thiosulfate + Thioredoxin + H+ <=> L-Homocysteine + Sulfite + Thioredoxin disulfide + Acetate (R02026). Catalysed by cystathionine gamma-synthase: C7J89_01235; O-acetylhomoserine (thiol)-lyase: C7J89_03240.
* Imidazole-4-acetaldehyde <=> Imidazole-4-acetate. Imidazole-4-acetaldehyde + NAD+ + H2O <=> Imidazole-4-acetate + NADH + H+ (R04065, EC 1.2.1.3). Catalysed by aldehyde dehydrogenase (NAD+): C7J89_02190, C7J89_05365.
* D-Mannitol 1-phosphate <=> D-Fructose 6-phosphate. D-Mannitol 1-phosphate + NAD+ <=> D-Fructose 6-phosphate + NADH + H+ (R00758, EC 1.1.1.17). Catalysed by mannitol-1-phosphate 5-dehydrogenase: C7J89_05180.
* (S)-Lactaldehyde <=> (S)-Lactate. (S)-Lactaldehyde + NAD+ + H2O <=> (S)-Lactate + NADH + H+ (R01446, EC 1.2.1.22). Catalysed by lactaldehyde dehydrogenase / glycolaldehyde dehydrogenase: C7J89_03705.
* Nicotinamide-beta-riboside <=> Nicotinamide. Nicotinamide-beta-riboside + Orthophosphate <=> Nicotinamide + alpha-D-Ribose 1-phosphate (R02294, EC 2.4.2.1). Catalysed by purine-nucleoside phosphorylase: deoD.
* Nicotinamide-beta-riboside <=> Nicotinamide D-ribonucleotide. Nicotinamide D-ribonucleotide + H2O <=> Nicotinamide-beta-riboside + Orthophosphate (R02323, EC 3.1.3.5). Catalysed by 5'-nucleotidase / UDP-sugar diphosphatase: C7J89_02655.
* Nicotinamide D-ribonucleotide <=> NAD+. ATP + Nicotinamide D-ribonucleotide <=> Diphosphate + NAD+ (R00137, EC 2.7.7.18). Catalysed by nicotinate-nucleotide adenylyltransferase: C7J89_07910.
* Deoxycytidine <=> Deoxyuridine. Deoxycytidine + H2O <=> Deoxyuridine + Ammonia (R02485, EC 3.5.4.5). Catalysed by cytidine deaminase: C7J89_02910, cdd.
* Deoxyuridine <=> dUMP. ATP + Deoxyuridine <=> ADP + dUMP (R02099, EC 2.7.1.21). Catalysed by thymidine kinase: C7J89_05380.
* Deoxyuridine <=> dUMP. dUMP + H2O <=> Deoxyuridine + Orthophosphate (R02102, EC 3.1.3.5). Catalysed by 5'-nucleotidase / UDP-sugar diphosphatase: C7J89_02655.
* Deoxyuridine <=> Uracil. Deoxyuridine + Orthophosphate <=> Uracil + 2-Deoxy-D-ribose 1-phosphate (R02484, EC 2.4.2.2, 2.4.2.1). Catalysed by pyrimidine-nucleoside phosphorylase: deoA; purine-nucleoside phosphorylase: deoD.
* (R)-S-Lactoylglutathione <=> Methylglyoxal. (R)-S-Lactoylglutathione <=> Glutathione + Methylglyoxal (R02530, EC 4.4.1.5). Catalysed by lactoylglutathione lyase: C7J89_00710, C7J89_00835.
* Mannitol <=> D-Mannitol 1-phosphate. Protein N(pi)-phospho-L-histidine + Mannitol <=> Protein histidine + D-Mannitol 1-phosphate (R02704, EC 2.7.1.197). Catalysed by mannitol PTS system EIIA component: C7J89_05185; mannitol PTS system EIICBA or EIICB component: C7J89_05195.
* beta-D-Fructose 6-phosphate <=> alpha-D-Glucose 6-phosphate. alpha-D-Glucose 6-phosphate <=> beta-D-Fructose 6-phosphate (R02740, EC 5.3.1.9). Catalysed by glucose-6-phosphate isomerase: C7J89_11145.
* 2-Deoxy-D-ribose 1-phosphate <=> 2-Deoxy-D-ribose 5-phosphate (R02749, EC 5.4.2.7). Catalysed by phosphopentomutase: deoB.
* 2-Deoxy-D-ribose 5-phosphate <=> D-Glyceraldehyde 3-phosphate. 2-Deoxy-D-ribose 5-phosphate <=> D-Glyceraldehyde 3-phosphate + Acetaldehyde (R01066, EC 4.1.2.4). Catalysed by deoxyribose-phosphate aldolase: deoC (C7J89_05280).
* 2-Deoxy-D-ribose 5-phosphate <=> Deoxyribose. 2-Deoxy-D-ribose 5-phosphate + ADP <=> Deoxyribose + ATP (R02750, EC 2.7.1.15). Catalysed by ribokinase: rbsK.
* 3-Oxoacyl-[acyl-carrier protein] <=> (3R)-3-Hydroxyacyl-[acyl-carrier protein]. (3R)-3-Hydroxyacyl-[acyl-carrier protein] + NADP+ <=> 3-Oxoacyl-[acyl-carrier protein] + NADPH + H+ (R02767, EC 1.1.1.100). Catalysed by 3-oxoacyl-[acyl-carrier protein] reductase: C7J89_02700, C7J89_09385, fabG.
* (3R)-3-Hydroxyacyl-[acyl-carrier protein] <=> trans-2,3-Dehydroacyl-[acyl-carrier protein]. (3R)-3-Hydroxyacyl-[acyl-carrier protein] <=> trans-2,3-Dehydroacyl-[acyl-carrier protein] + H2O (R10208, EC 4.2.1.59). Catalysed by 3-hydroxyacyl-[acyl-carrier-protein] dehydratase: fabZ.
* UDP-N-acetylmuramoyl-L-alanine <=> UDP-N-acetylmuramoyl-L-alanyl-D-glutamate. ATP + UDP-N-acetylmuramoyl-L-alanine + D-Glutamate <=> ADP + Orthophosphate + UDP-N-acetylmuramoyl-L-alanyl-D-glutamate (R02783, EC 6.3.2.9). Catalysed by UDP-N-acetylmuramoylalanine--D-glutamate ligase: C7J89_09920.
* UDP-N-acetylmuramoyl-L-alanyl-D-glutamate <=> UDP-N-acetylmuramoyl-L-alanyl-gamma-D-glutamyl-L-lysine. ATP + UDP-N-acetylmuramoyl-L-alanyl-D-glutamate + L-Lysine <=> ADP + Orthophosphate + UDP-N-acetylmuramoyl-L-alanyl-gamma-D-glutamyl-L-lysine (R02786, EC 6.3.2.7). Catalysed by UDP-N-acetylmuramoyl-L-alanyl-D-glutamate-L-lysine ligase: C7J89_10925.
* UDP-N-acetylmuramoyl-L-alanyl-gamma-D-glutamyl-L-lysine <=> UDPMurNAc(oyl-L-Ala-D-gamma-Glu-L-Lys-D-Ala-D-Ala). ATP + UDP-N-acetylmuramoyl-L-alanyl-gamma-D-glutamyl-L-lysine + D-Alanyl-D-alanine <=> ADP + Orthophosphate + UDPMurNAc(oyl-L-Ala-D-gamma-Glu-L-Lys-D-Ala-D-Ala) (R04573, EC 6.3.2.10). Catalysed by UDP-N-acetylmuramoyl-tripeptide--D-alanyl-D-alanine ligase: C7J89_05560.
* UDPMurNAc(oyl-L-Ala-D-gamma-Glu-L-Lys-D-Ala-D-Ala) <=> MurAc(oyl-L-Ala-D-gamma-Glu-L-Lys-D-Ala-D-Ala)-diphospho-undecaprenol. UDPMurNAc(oyl-L-Ala-D-gamma-Glu-L-Lys-D-Ala-D-Ala) + di-trans,poly-cis-Undecaprenyl phosphate <=> UMP + MurAc(oyl-L-Ala-D-gamma-Glu-L-Lys-D-Ala-D-Ala)-diphospho-undecaprenol (R05629, EC 2.7.8.13). Catalysed by phospho-N-acetylmuramoyl-pentapeptide-transferase: C7J89_09925.
* MurAc(oyl-L-Ala-D-gamma-Glu-L-Lys-D-Ala-D-Ala)-diphospho-undecaprenol <=> Undecaprenyl-diphospho-N-acetylmuramoyl-(N-acetylglucosamine)-L-alanyl-gamma-D-glutamyl-L-lysyl-D-alanyl-D-alanine. MurAc(oyl-L-Ala-D-gamma-Glu-L-Lys-D-Ala-D-Ala)-diphospho-undecaprenol + UDP-N-acetyl-alpha-D-glucosamine <=> Undecaprenyl-diphospho-N-acetylmuramoyl-(N-acetylglucosamine)-L-alanyl-gamma-D-glutamyl-L-lysyl-D-alanyl-D-alanine + UDP (R05662, EC 2.4.1.227). Catalysed by UDP-N-acetylglucosamine--N-acetylmuramyl-(pentapeptide) pyrophosphoryl-undecaprenol N-acetylglucosamine transferase: C7J89_08700.
* Undecaprenyl-diphospho-N-acetylmuramoyl-(N-acetylglucosamine)-L-alanyl-gamma-D-glutamyl-L-lysyl-D-alanyl-D-alanine <=> Undecaprenyl-diphospho-N-acetylmuramoyl-(N-acetylglucosamine)-L-alanyl-D-isoglutaminyl-L-lysyl-D-alanyl-D-alanine. ATP + Undecaprenyl-diphospho-N-acetylmuramoyl-(N-acetylglucosamine)-L-alanyl-gamma-D-glutamyl-L-lysyl-D-alanyl-D-alanine + Ammonia <=> ADP + Orthophosphate + Undecaprenyl-diphospho-N-acetylmuramoyl-(N-acetylglucosamine)-L-alanyl-D-isoglutaminyl-L-lysyl-D-alanyl-D-alanine (R05030, EC 6.3.5.13). Catalysed by lipid II isoglutaminyl synthase (glutamine-hydrolysing): C7J89_06030; lipid II isoglutaminyl synthase (glutamine-hydrolysing): C7J89_06025.
* Undecaprenyl-diphospho-N-acetylmuramoyl-(N-acetylglucosamine)-L-alanyl-D-isoglutaminyl-L-lysyl-D-alanyl-D-alanine <=> Undecaprenyl-diphospho-N-acetylmuramoyl-(N-acetylglucosamine)-L-alanyl-D-isoglutaminyl-L-lysyl-(glycyl)-D-alanyl-D-alanine. Glycyl-tRNA(Gly) + Undecaprenyl-diphospho-N-acetylmuramoyl-(N-acetylglucosamine)-L-alanyl-D-isoglutaminyl-L-lysyl-D-alanyl-D-alanine <=> tRNA(Gly) + Undecaprenyl-diphospho-N-acetylmuramoyl-(N-acetylglucosamine)-L-alanyl-D-isoglutaminyl-L-lysyl-(glycyl)-D-alanyl-D-alanine (R08776, EC 2.3.2.16). Catalysed by peptidoglycan pentaglycine glycine transferase (the first glycine): C7J89_04775.
* Undecaprenyl-diphospho-N-acetylmuramoyl-(N-acetylglucosamine)-L-alanyl-D-isoglutaminyl-L-lysyl-(glycyl)-D-alanyl-D-alanine <=> Undecaprenyl-diphospho-N-acetylmuramoyl-(N-acetylglucosamine)-L-alanyl-D-isoglutaminyl-L-lysyl-(glycyl)3-D-alanyl-D-alanine. 2 Glycyl-tRNA(Gly) + Undecaprenyl-diphospho-N-acetylmuramoyl-(N-acetylglucosamine)-L-alanyl-D-isoglutaminyl-L-lysyl-(glycyl)-D-alanyl-D-alanine <=> 2 tRNA(Gly) + Undecaprenyl-diphospho-N-acetylmuramoyl-(N-acetylglucosamine)-L-alanyl-D-isoglutaminyl-L-lysyl-(glycyl)3-D-alanyl-D-alanine (R08777, EC 2.3.2.17). Catalysed by peptidoglycan pentaglycine glycine transferase (the second and third glycine): C7J89_08935.
* Undecaprenyl-diphospho-N-acetylmuramoyl-(N-acetylglucosamine)-L-alanyl-D-isoglutaminyl-L-lysyl-(glycyl)3-D-alanyl-D-alanine <=> Undecaprenyl-diphospho-N-acetylmuramoyl-(N-acetylglucosamine)-L-alanyl-D-isoglutaminyl-L-lysyl-(glycyl)5-D-alanyl-D-alanine. 2 Glycyl-tRNA(Gly) + Undecaprenyl-diphospho-N-acetylmuramoyl-(N-acetylglucosamine)-L-alanyl-D-isoglutaminyl-L-lysyl-(glycyl)3-D-alanyl-D-alanine <=> 2 tRNA(Gly) + Undecaprenyl-diphospho-N-acetylmuramoyl-(N-acetylglucosamine)-L-alanyl-D-isoglutaminyl-L-lysyl-(glycyl)5-D-alanyl-D-alanine (R08778, EC 2.3.2.18). Catalysed by peptidoglycan pentaglycine glycine transferase (the fourth and fifth glycine): C7J89_08930.
* Undecaprenyl-diphospho-N-acetylmuramoyl-(N-acetylglucosamine)-L-alanyl-gamma-D-glutamyl-L-lysyl-(L-alanyl)-D-alanyl-D-alanine <=> Undecaprenyl-diphospho-N-acetylmuramoyl-(N-acetylglucosamine)-L-alanyl-gamma-D-glutamyl-L-lysyl-(L-alanyl-L-alanyl)-D-alanyl-D-alanine. L-Alanyl-tRNA + Undecaprenyl-diphospho-N-acetylmuramoyl-(N-acetylglucosamine)-L-alanyl-gamma-D-glutamyl-L-lysyl-(L-alanyl)-D-alanyl-D-alanine <=> tRNA(Ala) + Undecaprenyl-diphospho-N-acetylmuramoyl-(N-acetylglucosamine)-L-alanyl-gamma-D-glutamyl-L-lysyl-(L-alanyl-L-alanyl)-D-alanyl-D-alanine (R08780, EC 2.3.2.-). Catalysed by alanine adding enzyme: C7J89_00610, C7J89_01355.
* XTP <=> Xanthosine 5'-phosphate. XTP + H2O <=> Xanthosine 5'-phosphate + Diphosphate (R02720, EC 3.6.1.66). Catalysed by XTP/dITP diphosphohydrolase: C7J89_10010.
* Pantetheine <=> Pantetheine 4'-phosphate. ATP + Pantetheine <=> ADP + Pantetheine 4'-phosphate (R02971, EC 2.7.1.33). Catalysed by type I pantothenate kinase: C7J89_02935; type II pantothenate kinase: C7J89_05320.
* 3-Mercaptolactate <=> Mercaptopyruvate. 3-Mercaptolactate + NAD+ <=> Mercaptopyruvate + NADH + H+ (R03104, EC 1.1.1.27). Catalysed by L-lactate dehydrogenase: C7J89_07105, C7J89_12565.
* UDP-N-acetylmuramoyl-L-alanine <=> UDP-N-acetylmuramate. ATP + UDP-N-acetylmuramate + L-Alanine <=> ADP + Orthophosphate + UDP-N-acetylmuramoyl-L-alanine (R03193, EC 6.3.2.8). Catalysed by UDP-N-acetylmuramate--alanine ligase: C7J89_07215.
* O-Acetyl-L-homoserine <=> L-Cystathionine. O-Acetyl-L-homoserine + L-Cysteine <=> L-Cystathionine + Acetate (R03217, EC 2.5.1.48). Catalysed by cystathionine gamma-synthase: C7J89_01235.
* 4-Trimethylammoniobutanal <=> 4-Trimethylammoniobutanoate. 4-Trimethylammoniobutanal + NAD+ + H2O <=> 4-Trimethylammoniobutanoate + NADH + H+ (R03283, EC 1.2.1.3). Catalysed by aldehyde dehydrogenase (NAD+): C7J89_02190, C7J89_05365.
* 2-Carboxy-2,5-dihydro-5-oxofuran-2-acetate <=> 2-Oxo-2,3-dihydrofuran-5-acetate. 2-Carboxy-2,5-dihydro-5-oxofuran-2-acetate <=> 2-Oxo-2,3-dihydrofuran-5-acetate + CO2 (R03470, EC 4.1.1.44). Catalysed by 4-carboxymuconolactone decarboxylase: C7J89_00840, C7J89_01965.
* 2',3'-Cyclic AMP <=> 3'-AMP. 2',3'-Cyclic AMP + H2O <=> 3'-AMP (R03537, EC 3.1.4.16). Catalysed by 2',3'-cyclic-nucleotide 2'-phosphodiesterase / 3'-nucleotidase: C7J89_10895; 2',3'-cyclic-nucleotide 2'-phosphodiesterase: C7J89_09345.
* 3'-AMP <=> Adenosine. 3'-AMP + H2O <=> Adenosine + Orthophosphate (R01562, EC 3.1.3.6). Catalysed by 2',3'-cyclic-nucleotide 2'-phosphodiesterase / 3'-nucleotidase: C7J89_10895.
* 2',3'-Cyclic UMP <=> 3'-UMP. 2',3'-Cyclic UMP + H2O <=> 3'-UMP (R03538, EC 3.1.4.16). Catalysed by 2',3'-cyclic-nucleotide 2'-phosphodiesterase / 3'-nucleotidase: C7J89_10895; 2',3'-cyclic-nucleotide 2'-phosphodiesterase: C7J89_09345.
* 3'-UMP <=> Uridine. 3'-UMP + H2O <=> Uridine + Orthophosphate (R01877, EC 3.1.3.6). Catalysed by 2',3'-cyclic-nucleotide 2'-phosphodiesterase / 3'-nucleotidase: C7J89_10895.
* Carbamate <=> Carbamoyl phosphate. ATP + Carbamate <=> ADP + Carbamoyl phosphate (R01395, EC 6.3.5.5). Catalysed by carbamoyl-phosphate synthase large subunit: C7J89_09830; carbamoyl-phosphate synthase small subunit: C7J89_09835.
* D-Allose 6-phosphate <=> D-Allulose 6-phosphate (R09030, EC 5.3.1.6). Catalysed by ribose 5-phosphate isomerase B: rpiB.
* L-Selenocysteine <=> L-Alanine + Hydrogen selenide. L-Selenocysteine + Reduced acceptor <=> Hydrogen selenide + L-Alanine + Acceptor (R03599, EC 4.4.1.16). Catalysed by cysteine desulfurase / selenocysteine lyase: C7J89_11360.
* Phylloquinone <=> Phylloquinol. Phylloquinone + NADH + H+ <=> Phylloquinol + NAD+ (R03816, EC 1.6.5.2). Catalysed by NAD(P)H dehydrogenase (quinone): C7J89_00915; NAD(P)H dehydrogenase (quinone): C7J89_06895.
* Glutaminyl-tRNA <=> L-Glutamyl-tRNA(Gln). Glutaminyl-tRNA + L-Glutamate + Orthophosphate + ADP <=> L-Glutamyl-tRNA(Gln) + L-Glutamine + ATP + H2O (R03905, EC 6.3.5.7). Catalysed by aspartyl-tRNA(Asn)/glutamyl-tRNA(Gln) amidotransferase subunit A: gatA (C7J89_05985); aspartyl-tRNA(Asn)/glutamyl-tRNA(Gln) amidotransferase subunit B: C7J89_05990; aspartyl-tRNA(Asn)/glutamyl-tRNA(Gln) amidotransferase subunit C: C7J89_05980.
* L-Glutamyl-tRNA(Gln) <=> L-Glutamate. ATP + L-Glutamate + tRNA(Gln) <=> AMP + Diphosphate + L-Glutamyl-tRNA(Gln) (R03651, EC 6.1.1.24). Catalysed by nondiscriminating glutamyl-tRNA synthetase: C7J89_13020.
* 2',3'-Cyclic CMP <=> 3'-CMP. 2',3'-Cyclic CMP + H2O <=> 3'-CMP (R03929, EC 3.1.4.16). Catalysed by 2',3'-cyclic-nucleotide 2'-phosphodiesterase / 3'-nucleotidase: C7J89_10895; 2',3'-cyclic-nucleotide 2'-phosphodiesterase: C7J89_09345.
* 3'-CMP <=> Cytidine. 3'-CMP + H2O <=> Cytidine + Orthophosphate (R02370, EC 3.1.3.6). Catalysed by 2',3'-cyclic-nucleotide 2'-phosphodiesterase / 3'-nucleotidase: C7J89_10895.
* alpha-D-Galactosyl-(1->4)-beta-D-galactosyl-(1->4)-beta-D-glucosyl-(1<->1)-ceramide <=> Lactosylceramide. alpha-D-Galactosyl-(1->4)-beta-D-galactosyl-(1->4)-beta-D-glucosyl-(1<->1)-ceramide + H2O <=> D-Galactose + Lactosylceramide (R03618, EC 3.2.1.22). Catalysed by alpha-galactosidase: C7J89_00870.
* 5-Hydroxyindoleacetaldehyde <=> 5-Hydroxyindoleacetate. 5-Hydroxyindoleacetaldehyde + NAD+ + H2O <=> 5-Hydroxyindoleacetate + H+ + NADH (R04903, EC 1.2.1.3). Catalysed by aldehyde dehydrogenase (NAD+): C7J89_02190, C7J89_05365.
* L-Selenocysteine <=> L-Selenocystathionine. O-Phosphorylhomoserine + L-Selenocysteine <=> L-Selenocystathionine + Orthophosphate (R04944, EC 2.5.1.48). Catalysed by cystathionine gamma-synthase: C7J89_01235.
* L-Selenocystathionine <=> Selenohomocysteine. L-Selenocystathionine + H2O <=> Selenohomocysteine + Ammonia + Pyruvate (R04941, EC 4.4.1.13). Catalysed by cysteine-S-conjugate beta-lyase: C7J89_01240.
* Selenohomocysteine <=> L-Selenomethionine. Selenohomocysteine + 5-Methyltetrahydropteroyltri-L-glutamate <=> L-Selenomethionine + Tetrahydropteroyltri-L-glutamate (R09365, EC 2.1.1.13, 2.1.1.14). Catalysed by 5-methyltetrahydropteroyltriglutamate--homocysteine methyltransferase: metE; methionine synthase / methylenetetrahydrofolate reductase (NADH): C7J89_01245.
* L-Selenomethionine <=> Selenomethionyl-tRNA(Met). ATP + L-Selenomethionine + tRNA(Met) <=> AMP + Diphosphate + Selenomethionyl-tRNA(Met) (R04773, EC 6.1.1.10). Catalysed by methionyl-tRNA synthetase: C7J89_00205.
* L-Selenocysteine <=> L-Selenocystathionine. O-Succinyl-L-homoserine + L-Selenocysteine <=> L-Selenocystathionine + Succinate (R04946, EC 2.5.1.48). Catalysed by cystathionine gamma-synthase: C7J89_01235.
* D-Urobilinogen <=> Bilirubin beta-diglucuronide. Bilirubin beta-diglucuronide + 2 H2O + 3 Reduced acceptor <=> D-Urobilinogen + 2 D-Glucuronate + 3 Acceptor (R04979, EC 3.2.1.31). Catalysed by beta-glucuronidase: C7J89_03820.
* 2',3'-Cyclic GMP <=> Guanosine 3'-phosphate. 2',3'-Cyclic GMP + H2O <=> Guanosine 3'-phosphate (R05135, EC 3.1.4.16). Catalysed by 2',3'-cyclic-nucleotide 2'-phosphodiesterase / 3'-nucleotidase: C7J89_10895; 2',3'-cyclic-nucleotide 2'-phosphodiesterase: C7J89_09345.
* Guanosine 3'-phosphate <=> Guanosine. Guanosine 3'-phosphate + H2O <=> Guanosine + Orthophosphate (R02148, EC 3.1.3.6). Catalysed by 2',3'-cyclic-nucleotide 2'-phosphodiesterase / 3'-nucleotidase: C7J89_10895.
* trans-3-Chloroacrylic acid <=> trans-3-Chloroallyl aldehyde. trans-3-Chloroallyl aldehyde + H2O <=> trans-3-Chloroacrylic acid + 2 H+ (R05237, EC 1.2.1.3). Catalysed by aldehyde dehydrogenase (NAD+): C7J89_02190, C7J89_05365.
* trans-3-Chloroallyl aldehyde <=> trans-3-Chloro-2-propene-1-ol. trans-3-Chloro-2-propene-1-ol + NAD+ <=> trans-3-Chloroallyl aldehyde + NADH + H+ (R05233, EC 1.1.1.1). Catalysed by S-(hydroxymethyl)glutathione dehydrogenase / alcohol dehydrogenase: C7J89_01120.
* cis-3-Chloroacrylic acid <=> cis-3-Chloroallyl aldehyde. cis-3-Chloroallyl aldehyde + H2O <=> cis-3-Chloroacrylic acid + 2 H+ (R05238, EC 1.2.1.3). Catalysed by aldehyde dehydrogenase (NAD+): C7J89_02190, C7J89_05365.
* cis-3-Chloroallyl aldehyde <=> cis-3-Chloro-2-propene-1-ol. cis-3-Chloro-2-propene-1-ol + NAD+ <=> cis-3-Chloroallyl aldehyde + NADH + H+ (R05234, EC 1.1.1.1). Catalysed by S-(hydroxymethyl)glutathione dehydrogenase / alcohol dehydrogenase: C7J89_01120.
* Chloroacetic acid <=> Chloroacetaldehyde. Chloroacetaldehyde + NAD+ + H2O <=> Chloroacetic acid + NADH + H+ (R05286, EC 1.2.1.3). Catalysed by aldehyde dehydrogenase (NAD+): C7J89_02190, C7J89_05365.
* Chloroacetic acid <=> Glycolate. Chloroacetic acid + H2O <=> Glycolate + Hydrochloric acid (R05287, EC 3.8.1.2). Catalysed by 2-haloacid dehalogenase: C7J89_03610.
* 4-Chlorocatechol <=> 5-Chloro-2-hydroxymuconic semialdehyde. 4-Chlorocatechol + Oxygen <=> 5-Chloro-2-hydroxymuconic semialdehyde (R05406, EC 1.13.11.2). Catalysed by catechol 2,3-dioxygenase: C7J89_03680.
* L-Allothreonine <=> Glycine. L-Allothreonine <=> Glycine + Acetaldehyde (R06171, EC 4.1.2.48). Catalysed by threonine aldolase: C7J89_11490.
* (R)-Lipoate <=> Lipoyl-AMP. ATP + (R)-Lipoate <=> Diphosphate + Lipoyl-AMP (R07770, EC 6.3.1.20). Catalysed by lipoate---protein ligase: C7J89_10870.
* 1D-chiro-Inositol <=> 1-Keto-D-chiro-inositol. 1D-chiro-Inositol + NAD+ <=> 1-Keto-D-chiro-inositol + NADH + H+ (R09951, EC 1.1.1.369). Catalysed by myo-inositol 2-dehydrogenase / D-chiro-inositol 1-dehydrogenase: C7J89_01170, iolG.
* (S)-2-Aminobutanoate <=> 2-Oxobutanoate. (S)-2-Aminobutanoate + 2-Oxoglutarate <=> 2-Oxobutanoate + L-Glutamate (R10991, EC 2.6.1.42). Catalysed by branched-chain amino acid aminotransferase: C7J89_12670.
* (R)-Lipoate <=> Enzyme N6-(lipoyl)lysine. ATP + (R)-Lipoate + [Lipoyl-carrier protein]-L-lysine <=> Protein N6-(lipoyl)lysine + AMP + Diphosphate (R11143, EC 6.3.1.20). Catalysed by lipoate---protein ligase: C7J89_10870.
* Acyl-[acyl-carrier protein] <=> Acyl phosphate. Acyl-[acyl-carrier protein] + Orthophosphate <=> Acyl phosphate + Acyl-carrier protein (R12240, EC 2.3.1.274). Catalysed by phosphate acyltransferase: C7J89_09675.
* (R)-Lipoate <=> Lipoylprotein. ATP + (R)-Lipoate + Glycine cleavage system H <=> Lipoylprotein + AMP + Diphosphate (R12433, EC 6.3.1.20). Catalysed by lipoate---protein ligase: C7J89_10870.
* Dihydrolipoate <=> Dihydrolipoyl-AMP. ATP + Dihydrolipoate <=> Dihydrolipoyl-AMP + Diphosphate (R12434). Catalysed by lipoate---protein ligase: C7J89_10870.
* Acyl-[acyl-carrier protein] + Malonyl-[acyl-carrier protein] <=> 3-Oxoacyl-[acyl-carrier protein] + CO2 + Acyl-carrier protein (R02768, EC 2.3.1.179). Catalysed by 3-oxoacyl-[acyl-carrier-protein] synthase II: fabF.

Other genes on the map:
* C7J89_05430: F0F1 ATP synthase subunit A [K02108]
* atpF (C7J89_05440): ATP synthase F0 subunit B [K02109]
* C7J89_05435: F0F1 ATP synthase subunit C [K02110]
* C7J89_05450: F0F1 ATP synthase subunit alpha [K02111; EC 7.1.2.2, 7.2.2.1]
* atpD (C7J89_05460): F0F1 ATP synthase subunit beta [K02112; EC 7.1.2.2, 7.2.2.1]
* C7J89_05445: F0F1 ATP synthase subunit delta [K02113]
* C7J89_05465: F0F1 ATP synthase subunit epsilon [K02114]
* C7J89_05455: F0F1 ATP synthase subunit gamma [K02115]
* nagB (C7J89_03640): glucosamine-6-phosphate deaminase [K02564; EC 3.5.99.6]
* C7J89_11245: NAD(P)/FAD-dependent oxidoreductase [K03885; EC 1.6.5.9]
* C7J89_06110: glycosyltransferase [K04478; EC 2.4.99.28]
* C7J89_08570: penicillin-binding protein [K05366; EC 2.4.99.28, 3.4.16.4]
* C7J89_12235: D-alanyl-D-alanine carboxypeptidase [K07258; EC 3.4.16.4]
* C7J89_01750: D-alanyl-D-alanine carboxypeptidase family protein [K07260; EC 3.4.17.14]
* C7J89_05955: D-alanyl-D-alanine carboxypeptidase family protein [K07260; EC 3.4.17.14]
* C7J89_03405: N-succinyldiaminopimelate aminotransferase [K08969; EC 2.6.1.117]
* C7J89_07260: transglycosylase [K12551; EC 2.4.99.28]
* C7J89_09930: PASTA domain-containing protein [K12552; EC 3.4.-.-]
* C7J89_08115: penicillin-binding protein 2 [K12553; EC 3.4.-.-]
* C7J89_02425: DoxX family protein [K16937; EC 1.8.5.2]

Modules complete in this genome:
* Valine/isoleucine biosynthesis, pyruvate => valine / 2-oxobutanoate => isoleucine (M00019)
* Cysteine biosynthesis, serine => cysteine (M00021)
* Shikimate pathway, phosphoenolpyruvate + erythrose-4P => chorismate (M00022)
* Tryptophan biosynthesis, chorismate => tryptophan (M00023)
* Riboflavin biosynthesis, plants and bacteria, GTP => riboflavin/FMN/FAD (M00125)
* C10-C20 isoprenoid biosynthesis, bacteria (M00364)
* De novo purine biosynthesis, PRPP + glutamine => IMP (M00048)
* Adenine ribonucleotide biosynthesis, IMP => ADP,ATP (M00049)
* Guanine ribonucleotide biosynthesis, IMP => GDP,GTP (M00050)
* Pyrimidine ribonucleotide biosynthesis, UMP => UDP/UTP,CDP/CTP (M00052)
* Deoxyribonucleotide biosynthesis, ADP/GDP/CDP/UDP => dATP/dGTP/dCTP/dUTP (M00053)
* beta-Oxidation, acyl-CoA synthesis (M00086)
* C1-unit interconversion, prokaryotes (M00140)
* Formaldehyde assimilation, ribulose monophosphate pathway (M00345)
* Histidine degradation, histidine => N-formiminoglutamate => glutamate (M00045)
* Citrate cycle, first carbon oxidation, oxaloacetate => 2-oxoglutarate (M00010)
* Citrate cycle, second carbon oxidation, 2-oxoglutarate => oxaloacetate (M00011)
* Glycolysis, core module involving three-carbon compounds (M00002)
* Gluconeogenesis, oxaloacetate => fructose-6P (M00003)
* Pentose phosphate pathway (Pentose phosphate cycle) (M00004)
* PRPP biosynthesis, ribose-5P => PRPP (M00005)
* Pentose phosphate pathway, oxidative phase, glucose-6P => ribulose-5P (M00006)
* Glycolysis (Embden-Meyerhof pathway), glucose => pyruvate (M00001)
* Menaquinone biosynthesis, chorismate (+ polyprenyl-PP) => menaquinol (M00116)
* Pantothenate biosynthesis, valine/L-aspartate => pantothenate (M00119)
* Pentose phosphate pathway, non-oxidative phase, fructose-6P => ribose-5P (M00007)
* Citrate cycle (TCA cycle, Krebs cycle) (M00009)
* Methionine biosynthesis, aspartate => homoserine => methionine (M00017)
* Threonine biosynthesis, aspartate => homoserine => threonine (M00018)
* Coenzyme A biosynthesis, pantothenate => CoA (M00120)
* Assimilatory sulfate reduction, sulfate => H2S (M00176)
* UDP-Glc biosynthesis, Glc => UDP-Glc (M00549)
* Ascorbate degradation, ascorbate => D-xylulose-5P (M00550)
* Betaine biosynthesis, choline => betaine (M00555)
* Glycine cleavage system (M00621)
* Galactose degradation, Leloir pathway, galactose => alpha-D-glucose-1P (M00632)
* Cytochrome aa3-600 menaquinol oxidase (M00416)
* UDP-Gal biosynthesis, Gal => UDP-Gal (M00554)
* Isoleucine biosynthesis, threonine => 2-oxobutanoate => isoleucine (M00570)
* F-type ATPase, prokaryotes and chloroplasts (M00157)
* Phosphate acetyltransferase-acetate kinase pathway, acetyl-CoA => acetate (M00579)
* Pentose phosphate pathway, archaea, fructose-6P => ribose-5P (M00580)
* Leucine biosynthesis, 2-oxoisovalerate => 2-oxoisocaproate (M00432)
* Fatty acid biosynthesis, initiation (M00082)
* Fatty acid biosynthesis, elongation (M00083)
* Pyruvate oxidation, pyruvate => acetyl-CoA (M00307)
* Arginine biosynthesis, ornithine => arginine (M00844)
* Siroheme biosynthesis, glutamyl-tRNA => siroheme (M00846)
* Staphyloferrin A biosynthesis, L-ornithine => staphyloferrin A (M00876)
* Lipoic acid biosynthesis, animals and bacteria, octanoyl-ACP => dihydrolipoyl-H => dihydrolipoyl-E2 (M00883)
* Molybdenum cofactor biosynthesis, GTP => molybdenum cofactor (M00880)
* Pyrimidine deoxyribonucleotide biosynthesis, UDP => dTTP (M00938)
* Proline degradation, proline => glutamate (M00970)
* Proline metabolism (M00972)
* Heme biosynthesis, bacteria, glutamyl-tRNA => coproporphyrin III => heme (M00926)
* UDP-GlcNAc biosynthesis, prokaryotes, Fru-6P => UDP-GlcNAc (M00909)
* Pyridoxal phosphate biosynthesis, R5P + glyceraldehyde-3P + glutamine => pyridoxal-P (M00916)
* Thiamine salvage pathway, HMP/HET => TMP (M00899)
* UDP-MurNAc biosynthesis, Fru-6P => UDP-MurNAc (M00995)
* PreQ1 biosynthesis, GTP => 7-Aminomethyl-7-deazaguanine (M00988)

Related pathways:
* Glycolysis / Gluconeogenesis; Citrate cycle (TCA cycle); Pentose phosphate pathway; Pentose and glucuronate interconversions; Fructose and mannose metabolism; Galactose metabolism; Ascorbate and aldarate metabolism; Fatty acid biosynthesis; Fatty acid degradation; Steroid biosynthesis; Ubiquinone and other terpenoid-quinone biosynthesis; Oxidative phosphorylation; Arginine biosynthesis; Purine metabolism; Pyrimidine metabolism; Alanine, aspartate and glutamate metabolism; Glycine, serine and threonine metabolism; Monobactam biosynthesis; Cysteine and methionine metabolism; Valine, leucine and isoleucine degradation; Valine, leucine and isoleucine biosynthesis; Lysine biosynthesis; Lysine degradation; Arginine and proline metabolism; Histidine metabolism; Tyrosine metabolism; Phenylalanine metabolism; Chlorocyclohexane and chlorobenzene degradation; Benzoate degradation; Tryptophan metabolism; Phenylalanine, tyrosine and tryptophan biosynthesis; Novobiocin biosynthesis; beta-Alanine metabolism; Taurine and hypotaurine metabolism; Selenocompound metabolism; Cyanoamino acid metabolism; D-Amino acid metabolism; Glutathione metabolism; Starch and sucrose metabolism; Other glycan degradation; Amino sugar and nucleotide sugar metabolism; Streptomycin biosynthesis; O-Antigen nucleotide sugar biosynthesis; O-Antigen repeat unit biosynthesis; Exopolysaccharide biosynthesis; Peptidoglycan biosynthesis; Teichoic acid biosynthesis; Glycerolipid metabolism; Inositol phosphate metabolism; Glycerophospholipid metabolism; alpha-Linolenic acid metabolism; Sphingolipid metabolism; Pyruvate metabolism; Xylene degradation; Chloroalkane and chloroalkene degradation; Naphthalene degradation; Glyoxylate and dicarboxylate metabolism; Propanoate metabolism; Styrene degradation; Butanoate metabolism; C5-Branched dibasic acid metabolism; One carbon pool by folate; Methane metabolism; Carbon fixation by Calvin cycle; Other carbon fixation pathways; Thiamine metabolism; Riboflavin metabolism; Vitamin B6 metabolism; Nicotinate and nicotinamide metabolism; Pantothenate and CoA biosynthesis; Biotin metabolism; Lipoic acid metabolism; Folate biosynthesis; Porphyrin metabolism; Terpenoid backbone biosynthesis; Carotenoid biosynthesis; Pinene, camphor and geraniol degradation; Sesquiterpenoid and triterpenoid biosynthesis; Nitrogen metabolism; Sulfur metabolism; Biosynthesis of various other secondary metabolites; Biosynthesis of various plant secondary metabolites
